# Cardiolipin Biosynthesis CL(a-13:0/i-16:0/a-25:0/i-21:0) (SMP0046649, PW047555)

Organism: Homo sapiens
Category: Disease

## Summary
Cardiolipin (CL) is an important component of the inner mitochondrial membrane where it constitutes about 20% of the total lipid composition. It is essential for the optimal function of numerous enzymes that are involved in mitochondrial energy metabolism. (Wikipedia) Cardiolipin biosynthesis occurs mainly in the mitochondria, but there also exists an alternative synthesis route for CDP-diacylglycerol that takes place in the endoplasmic reticulum. This second route may supplement this pathway. All membrane-localized enzymes are coloured dark green in the image. First, dihydroxyacetone phosphate (or glycerone phosphate) from glycolysis is used by the cytosolic enzyme glycerol-3-phosphate dehydrogenase [NAD(+)] to synthesize sn-glycerol 3-phosphate. Second, the mitochondrial outer membrane enzyme glycerol-3-phosphate acyltransferase esterifies an acyl-group to the sn-1 position of sn-glycerol 3-phosphate to form 1-acyl-sn-glycerol 3-phosphate (lysophosphatidic acid or LPA). Third, the enzyme 1-acyl-sn-glycerol-3-phosphate acyltransferase converts LPA into phosphatidic acid (PA or 1,2-diacyl-sn-glycerol 3-phosphate) by esterifying an acyl-group to the sn-2 position of the glycerol backbone. PA is then transferred to the inner mitochondrial membrane to continue cardiolipin synthesis. Fourth, magnesium-dependent phosphatidate cytidylyltransferase catalyzes the conversion of PA into CDP-diacylglycerol. Fifth, CDP-diacylglycerol--glycerol-3-phosphate 3-phosphatidyltransferase synthesizes phosphatidylglycerophosphate (PGP). Sixth, phosphatidylglycerophosphatase and protein-tyrosine phosphatase dephosphorylates PGP to form phosphatidylglycerol (PG). Last, cardiolipin synthase catalyzes the synthesis of cardiolipin by transferring a phosphatidyl group from a second CDP-diacylglycerol to PG. It requires a divalent metal cation cofactor. Newly synthesized cardiolipins undergo remodeling, a process carried out by the enzyme tafazzin. A mutated tafazzin gene disrupts this post-synthetic remodeling and causes Barth syndrome (BTHS), an X-linked human disease (PMID: 16973164). BTHS patients seem to lack acyl specificity and consequently, many potential cardiolipin species can exist (PMID: 16226238).

## Reactions and transport
1. NADH + Dihydroxyacetone phosphate + Hydrogen Ion => NAD + Glycerol 3-phosphate; catalyst: Glycerol-3-phosphate dehydrogenase [NAD(+)], cytoplasmic (GPD1)
2. Anteisotridecanoyl-CoA + Glycerol 3-phosphate => Coenzyme A + LPA(a-13:0/0:0); catalyst: Glycerol-3-phosphate acyltransferase 1, mitochondrial (GPAM)
3. Isohexadecanoyl-CoA + LPA(a-13:0/0:0) => Coenzyme A + PA(a-13:0/i-16:0); catalyst: 1-acyl-sn-glycerol-3-phosphate acyltransferase epsilon (AGPAT5)
4. Cytidine triphosphate + PA(a-13:0/i-16:0) => CDP-DG(a-13:0/i-16:0) + Pyrophosphate; catalyst: Phosphatidate cytidylyltransferase 2 (CDS2); EC 2.7.7.41
5. CDP-DG(a-13:0/i-16:0) + Glycerol 3-phosphate => Cytidine monophosphate + PGP(a-13:0/i-16:0); catalyst: CDP-diacylglycerol--glycerol-3-phosphate 3-phosphatidyltransferase, mitochondrial (PGS1); EC 2.7.8.5
6. Water + PGP(a-13:0/i-16:0) => Phosphate + PG(a-13:0/i-16:0); catalyst: Phosphatidylglycerophosphatase and protein-tyrosine phosphatase 1 (PTPMT1)
7. PG(a-13:0/i-16:0) + CDP-DG(a-25:0/i-21:0) => Cytidine monophosphate + CL(a-13:0/i-16:0/a-25:0/i-21:0); catalyst: Cardiolipin synthase (CRLS1)

## Linked pathways
Glycolysis via Dihydroxyacetone phosphate

## Proteins
Phosphatidate cytidylyltransferase 2 (CDS2, O95674); Cardiolipin synthase (CRLS1, Q9UJA2); CDP-diacylglycerol--glycerol-3-phosphate 3-phosphatidyltransferase, mitochondrial (PGS1, Q32NB8); Glycerol-3-phosphate acyltransferase 1, mitochondrial (GPAM, Q9HCL2); Glycerol-3-phosphate dehydrogenase [NAD(+)], cytoplasmic (GPD1, P21695); Phosphatidylglycerophosphatase and protein-tyrosine phosphatase 1 (PTPMT1, Q8WUK0); 1-acyl-sn-glycerol-3-phosphate acyltransferase epsilon (AGPAT5, Q9NUQ2)

## Metabolites
Anteisotridecanoyl-CoA; CDP-DG(a-13:0/i-16:0); CDP-DG(a-25:0/i-21:0); CL(a-13:0/i-16:0/a-25:0/i-21:0); Coenzyme A; Cytidine monophosphate; Cytidine triphosphate; Dihydroxyacetone phosphate; Glycerol 3-phosphate; Hydrogen Ion; Isohexadecanoyl-CoA; LPA(a-13:0/0:0); NAD; NADH; PA(a-13:0/i-16:0); PG(a-13:0/i-16:0); PGP(a-13:0/i-16:0); Phosphate; Pyrophosphate; Water

## References
PMID 16678169, PMID 21173190, PMID 22409430, PMID 18238778, PMID 16460752, PMID 24549054, PMID 7772607, PMID 14702039, PMID 17974005